# Cardiolipin Biosynthesis CL(14:0/15:0/15:0/18:1(11Z)) (SMP0007819, PW008677)

Organism: Saccharomyces cerevisiae
Category: Metabolic

## Description
The biosynthesis of cardiolipin (CL) begins in the endoplasmic reticulum. Glycerone phosphate interacts with an NADPH resulting in the release of NADP and glycerol 3-phosphate. Glycerol 3-phosphate reacts with glycerol-3-phosphate O-acyltransferase resulting in the release of 1-acyl-sn-glycerol 3-phosphate (lysophosphatidic acid or LysoPA). The resulting compound reacts with an acyl-CoA via lysophosphatidate acyltransferase, resulting in the release of a phosphatidic acid (PA or 1,2-diacyl-sn-glycerol 3-phosphate). Phosphatidic acid is transported to the mitochondrial outer membrane. Once in, it gets transported into the mitochondrial inner membrane. The phosphatidic acid reacts with cytidine triphosphate through a phosphatidate cytidyltransferase resulting in the release of a CDP-diacylglycerol (CDP-DG). The resulting compound reacts with a glycerol 3-phosphate through a CDP-diacylglycerol-glycerol-3-phosphate 3-phosphatidyltransferase resulting in the release of cytidine monophosphate and phosphatidylglycerophosphate (PGP). PGP reacts with phosphatidylglycerophosphatase GEP4 resulting in the release of phosphatidylglycerol (PG). PG reacts with a CDP-DG through a cardiolipin synthase resulting in the release of CL and cytidine monophosphate. Cardiolipin remodelling begins with the removal of an acyl chain to form 1-monolysocardiolipin (1-MLCL) via the lipase Cld1p. This is followed by the enzyme Taz1p transferring an acyl chain from a phospholipid (e.g. phosphatidylcholine) to reform cardiolipin.

## Steps
1. Hydrogen Ion + Glycerone phosphate + NADPH => NADP + Glycerol 3-phosphate
2. (2E)-Hexadecenoyl-CoA + Glycerol 3-phosphate => Coenzyme A + 1-palmitoylglycerol 3-phosphate; catalysed by Glycerol-3-phosphate O-acyltransferase (GPT2, SCT1)
3. Palmityl-CoA + 1-palmitoylglycerol 3-phosphate => Coenzyme A + PA(14:0/15:0); catalysed by oleoyl-CoA: lysophosphatidate acyltransferase (LOA1, ALE1, TGL4, SLC1, TGL5)
4. Transport: PA(14:0/15:0) [Mitochondrial Outer Membrane] => PA(14:0/15:0) [Inner Membrane]; transporter: Ups1/Mdm35p heterodimer (UPS1, MDM35)
5. Transport: PA(14:0/15:0) [Endoplasmic Reticulum] => PA(14:0/15:0) [Mitochondrial Outer Membrane]; transporter: ERMES COMPLEX (MMM1, MDM12, MDM10, MDM34)
6. Cytidine triphosphate + PA(14:0/15:0) + Hydrogen Ion => CDP-DG(14:0/15:0) + Pyrophosphate; catalysed by Phosphatidate cytidylyltransferase (CDS1, TAM41); EC 2.7.7.41
7. CDP-DG(14:0/15:0) + Glycerol 3-phosphate => Cytidine monophosphate + Hydrogen Ion + PGP(14:0/15:0); catalysed by CDP-diacylglycerol--glycerol-3-phosphate 3-phosphatidyltransferase (PGS1); EC 2.7.8.5
8. Water + PGP(14:0/15:0) => PG(14:0/15:0) + Phosphate; catalysed by Phosphatidylglycerophosphatase GEP4, mitochondrial (GEP4); EC 3.1.3.27
9. PG(14:0/15:0) + CDP-DG(15:0/18:1(11Z)) => Cytidine monophosphate + Hydrogen Ion + CL(14:0/15:0/15:0/18:1(11Z)); catalysed by Cardiolipin synthase (CMP-forming) (CRD1); EC 2.7.8.41
10. CL(14:0/15:0/15:0/18:1(11Z)) => CL(14:0/15:0/15:0/18:1(11Z)) (the change is not specified)
11. CL(14:0/15:0/15:0/18:1(11Z)) => 1-MLCL(0:0/14:0/15:0/15:0); catalysed by lipase Cldp1 (CENPK1137D_3078)
12. 1-MLCL(0:0/14:0/15:0/15:0) => 2-MLCL(14:0/15:0/15:0/0:0)
13. 2-MLCL(14:0/15:0/15:0/0:0) => 2-MLCL(14:0/15:0/15:0/0:0) (the change is not specified)
14. 2-MLCL(14:0/15:0/15:0/0:0) => CL(14:0/15:0/15:0/18:1(11Z)); catalysed by transacylase Taz1p (CENPK1137D_1833)

## Proteins
Glycerol-3-phosphate O-acyltransferase 2 (GPT2, P36148); Glycerol-3-phosphate O-acyltransferase 1 (SCT1, P32784); acyl-CoA:lyso-phospholipid acyltransferase (ALE1, Q08548); Probable 1-acyl-sn-glycerol-3-phosphate acyltransferase (SLC1, P33333); Lipase 4 (TGL4, P36165); Lysophosphatidic acid:oleoyl-CoA acyltransferase 1 (LOA1, Q06508); Lipase 5 (TGL5, Q12043); CDP-diacylglycerol--glycerol-3-phosphate 3-phosphatidyltransferase (PGS1, P25578); Phosphatidate cytidylyltransferase, mitochondrial (TAM41, P53230); Phosphatidylglycerophosphatase GEP4, mitochondrial (GEP4, P38812); Protein UPS1, mitochondrial (UPS1, Q05776); Mitochondrial distribution and morphology protein 34 (MDM34, P53083); Phosphatidate cytidylyltransferase (CDS1, P38221); Mitochondrial distribution and morphology protein 35 (MDM35, O60200); Maintenance of mitochondrial morphology protein 1 (MMM1, P41800); Mitochondrial distribution and morphology protein 10 (MDM10, P18409); Mitochondrial distribution and morphology protein 12 (MDM12, Q92328); Cardiolipin synthase (CMP-forming) (CRD1, Q07560); lipase Cldp1 (CENPK1137D_3078, N1P9W4); transacylase Taz1p (CENPK1137D_1833, N1NWI7)

## Metabolites
(2E)-Hexadecenoyl-CoA; 1-MLCL(0:0/14:0/15:0/15:0); 1-palmitoylglycerol 3-phosphate; 2-MLCL(14:0/15:0/15:0/0:0); CDP-DG(14:0/15:0); CDP-DG(15:0/18:1(11Z)); CL(14:0/15:0/15:0/18:1(11Z)); Coenzyme A; Cytidine monophosphate; Cytidine triphosphate; Glycerol 3-phosphate; Glycerone phosphate; Hydrogen Ion; NADP; NADPH; PA(14:0/15:0); PG(14:0/15:0); PGP(14:0/15:0); Palmityl-CoA; Phosphate; Pyrophosphate; Water